1951596.0 (lanl/friendlyNets), a genome-scale metabolic model of Clostridiales bacterium UBA643: subsystems with one or two reactions
The model file names no subsystems; reactions are grouped by the subsystem or pathway that their identifiers have in BiGG, VMH, KEGG or MetaCyc, so a group may be only a fragment of its pathway.

1. Isochorismate pyruvate-hydrolase, EC 3.3.2.1
   H2O + Isochorismate → Pyruvate + 2,3-Dihydroxy-2,3-dihydrobenzoate  (cytosol)
   Genes: NLM09156.1
Subsystem: Biosynthesis of siderophore group nonribosomal peptides

1. (S)-3-Hydroxybutanoyl-CoA:NADP+ oxidoreductase, EC 1.1.1.157
   NADP + (S)-3-Hydroxybutyryl-CoA ⇌ NADPH + Acetoacetyl-CoA + H+  (cytosol)
   Genes: NLM07991.1
2. Succinyl-CoA:3-oxoadipate CoA-transferase, EC 2.8.3.6
   Succinyl-CoA + 3-Oxoadipate + 5 H+ ⇌ 3-Oxoadipyl-CoA + Succinate  (cytosol)
   Genes: NLM07675.1 or NLM08240.1 or NLM07674.1
Subsystem: Benzoate degradation

1. (3R)-3-Hydroxybutanoyl-CoA hydro-lyase, EC 4.2.1.55
   (R)-3-Hydroxybutanoyl-CoA ⇌ Crotonyl-CoA + H2O  (cytosol)
   Genes: NLM07990.1
2. hydrogen-peroxide:hydrogen-peroxide oxidoreductase, EC 1.11.1.21, 1.11.1.6
   2 H2O + O2 → 2 H2O2  (cytosol)
   Genes: NLM09102.1
Subsystem: Glyoxylate and dicarboxylate metabolism

1. ATP:D-xylulose 5-phosphotransferase, EC 2.7.1.17
   D-Lyxulose + ATP → D-Xylulose5-phosphate + ADP + H+  (cytosol)
   Genes: NLM08893.1 or NLM07355.1
Subsystem: Pentose and glucuronate interconversions

1. ATP:acetate phosphotransferase, EC 2.7.2.1, 2.7.2.15
   ATP + Acetate ⇌ Acetylphosphate + ADP  (cytosol)
   Genes: NLM07810.1
Subsystem: Taurine and hypotaurine metabolism

1. acetaldehyde:NAD+ oxidoreductase (CoA-acetylating), EC 1.2.1.10
   Acetaldehyde + NAD + CoA ⇌ NADH + Acetyl-CoA + H+  (cytosol)
   Genes: NLM08789.1 or NLM07746.1 or NLM08789.1 or NLM07746.1
2. L-Phenylalanine:2-oxoglutarate aminotransferase, EC 2.6.1.1, 2.6.1.5, 2.6.1.57
   2-Oxoglutarate + L-Phenylalanine ⇌ Phenylpyruvate + L-Glutamate  (cytosol)
   Genes: NLM07826.1 or NLM07423.1 or NLM07423.1
Subsystem: Phenylalanine metabolism

1. Acetyl-CoA:acetyl-CoA C-acetyltransferase, EC 2.3.1.9
   2 Acetyl-CoA ⇌ CoA + Acetoacetyl-CoA  (cytosol)
   Genes: NLM09158.1 or NLM09158.1
Subsystem: Fatty Acid Degradation

1. UDP-N-acetyl-D-mannosamine:N-acetyl-beta-D-glucosaminyldiphosphoundecaprenol beta-1,4-N-acetylmannosaminyltransferase, EC 2.4.1.187
   UDP-N-acetyl-D-mannosamine + Undecaprenyl diphospho N-acetyl-glucosamine ⇌ N-Acetyl-beta-D-mannosaminyl-1,4-N-acetyl-D- glucosaminyldiphosphoundecaprenol + UDP  (cytosol)
   Genes: NLM07697.1
Subsystem: poly(ribitol phosphate) wall teichoic acid biosynthesis I (B. subtilis)

1. L-Aspartate-4-semialdehyde hydro-lyase (adding pyruvate and cyclizing), EC 4.2.1.52
   L-Aspartate4-semialdehyde + Pyruvate → Dihydrodipicolinate + 2 H2O + H+  (cytosol)
   Genes: NLM07807.1
Subsystem: L-lysine biosynthesis I

1. ATP:riboflavin 5'-phosphotransferase, EC 2.7.1.26
   Riboflavin + ATP → FMN + ADP + H+  (cytosol)
   Genes: NLM09108.1
2. ATP:FMN adenylyltransferase, EC 2.7.7.2
   ATP + FMN → FAD + PPi  (cytosol)
   Genes: NLM09108.1
Subsystem: Riboflavin metabolism

1. Sedoheptulose 1,7-bisphosphate D-glyceraldehyde-3-phosphate-lyase, EC 4.1.2.-, 4.1.2.13
   Sedoheptulose 1,7-bisphosphate ⇌ D-Erythrose4-phosphate + Glycerone-phosphate  (cytosol)
   Genes: NLM08345.1
2. D-Fructose 6-phosphate:D-glyceraldehyde-3-phosphate glycolaldehyde transferase, EC 2.2.1.1
   D-fructose-6-phosphate + Glyceraldehyde3-phosphate ⇌ D-Xylulose5-phosphate + D-Erythrose4-phosphate  (cytosol)
   Genes: NLM08767.1 or NLM08149.1 or NLM08768.1 or NLM08148.1
Subsystem: Carbon fixation in photosynthetic organisms

1. ATP:D-tagatose-6-phosphate 1-phosphotransferase, EC 2.7.1.11, 2.7.1.144, 2.7.1.56
   D-Tagatose 6-phosphate + ATP → D-Tagatose 1,6-biphosphate + ADP + H+  (cytosol)
   Genes: NLM07517.1
2. UDP-D-galactopyranose furanomutase, EC 5.4.99.9
   UDP-galactose ⇌ UDP-D-galacto-1,4-furanose  (cytosol)
   Genes: NLM08259.1
Subsystem: Galactose metabolism

1. Superoxide:superoxide oxidoreductase, EC 1.15.1.1
   O2 + H2O2 → 2 O2- + 2 H+  (cytosol)
   Genes: NLM07636.1
Subsystem: superoxide radicals degradation

1. ammonia:NAD+ oxidoreductase, EC 1.7.1.10, 1.7.99.1
   H2O + NAD + NH3 ⇌ Hydroxylamine + NADH + 2 H+  (cytosol)
   Genes: NLM08797.1
2. carbamate hydro-lyase, EC 3.5.1.110, 4.2.1.104
   Carbamate + 2 H+ → CO2 + NH3  (cytosol)
Subsystem: Nitrogen metabolism

1. L-Proline:tRNA(Pro) ligase (AMP-forming), EC 6.1.1.15
   tRNA(Pro) + ATP + L-Proline → L-Prolyl-tRNA(Pro) + PPi + AMP + 2 H+  (cytosol)
   Genes: NLM08758.1 or NLM07760.1
Subsystem: Aminoacyl-tRNA biosynthesis

1. Farnesyl diphosphate:Isopentenyl diphosphate farnesyl cistransferase, EC 2.5.1.-
   Farnesyldiphosphate + Isopentenyldiphosphate → trans,trans,cis-Geranylgeranyl diphosphate + PPi + H+  (cytosol)
   Genes: NLM08334.1 or NLM07874.1
Subsystem: rubber biosynthesis

1. D-Fructose 1-phosphate D-glyceraldehyde-3-phosphate-lyase, EC 4.1.2.13
   D-fructose-1-phosphate ⇌ D-Glyceraldehyde + Glycerone-phosphate  (cytosol)
   Genes: NLM08345.1
2. D-Mannose 6-phosphate 1,6-phosphomutase, EC 5.4.2.8
   D-mannose-6-phosphate ⇌ D-Mannose1-phosphate  (cytosol)
   Genes: NLM07609.1
Subsystem: Fructose and mannose metabolism

1. L-cysteinylglycine dipeptidase, EC 3.4.11.1, 3.4.11.2, 3.4.11.23
   Cys-Gly + H2O ⇌ Glycine + L-Cysteine  (cytosol)
   Genes: NLM08629.1 or NLM08220.1
Subsystem: Glutathione metabolism

1. F(1)-ATPase, EC 3.6.3.14, 7.1.2.2
   ADP [cytosol] + Phosphate [cytosol] + 4 H+ [extracellular space] ⇌ H2O [cytosol] + ATP [cytosol] + 3 H+ [cytosol]
   Genes: NLM08326.1 or (NLM08330.1 and NLM08329.1 and NLM08331.1 and NLM08328.1)
2. coupling factors (F0, F1 and CF1), EC 3.6.3.14, 7.1.2.2
   ADP [cytosol] + Phosphate [cytosol] + 4 H+ [extracellular space] → H2O [cytosol] + ATP [cytosol] + 3 H+ [cytosol]
Subsystem: ATP biosynthesis

1. 4-fumarylacetoacetate fumarylhydrolase, EC 3.7.1.2
   H+ + Fumarate + Acetoacetate ⇌ Fumarylacetoacetate + H2O  (cytosol)
   Genes: NLM09151.1
Subsystem: Tyrosine metabolism

1. alanine racemase, EC 5.1.1.1
   L-Alanine ⇌ D-Alanine  (cytosol)
   Genes: NLM08431.1
2. D-AlanineD-Alanine ligase (ADP-forming), EC 6.3.2.4
   ATP + 2 D-Alanine → ADP + Phosphate + H+ + Ala-Ala  (cytosol)
   Genes: NLM08390.1 or NLM08796.1
Subsystem: D-Alanine metabolism

1. ATP:thiamine diphosphotransferase, EC 2.7.6.2
   ATP + Thiamin → TPP + AMP + H+  (cytosol)
   Genes: NLM07831.1
2. 1-Deoxy-D-xylulose-5-phosphate pyruvate-lyase (carboxylating), EC 2.2.1.7
   Pyruvate + H+ + Glyceraldehyde3-phosphate → CO2 + 1-deoxy-D-xylulose5-phosphate  (cytosol)
   Genes: NLM07769.1
Subsystem: Thiamine metabolism

1. 1D-myo-inositol-3-phosphate lyase (isomerizing), EC 5.5.1.4
   D-glucose-6-phosphate ⇌ Inositol 3-phosphate  (cytosol)
   Genes: NLM08948.1
Subsystem: Streptomycin biosynthesis

1. dihydronicotinamide adenine dinucleotide-coenzyme Q reductase, EC 1.6.5.2, 1.6.5.3, 1.6.5.9
   NADH + H+ + Ubiquinone-8 → NAD + Ubiquinol-8  (cytosol)
   Genes: NLM07633.1 or NLM07673.1
Subsystem: aerobic respiration I (cytochrome c)

1. O-Phospho-4-hydroxy-L-threonine phospho-lyase (adding water), EC 4.2.3.1
   4-(Phosphonooxy)-threonine + H2O → 4-Hydroxy-L-threonine + Phosphate  (cytosol)
   Genes: NLM09117.1
2. O-Phospho-4-hydroxy-L-threonine:2-oxoglutarate aminotransferase, EC 2.6.1.52
   2-Oxoglutarate + 4-(Phosphonooxy)-threonine ⇌ 2-Oxo-3-hydroxy-4-phosphobutanoate + L-Glutamate  (cytosol)
   Genes: NLM09025.1
Subsystem: Vitamin B6 metabolism

1. succinyl-CoA:acetoacetate CoA-transferase, EC 2.8.3.5
   Succinyl-CoA + Acetoacetate ⇌ Succinate + Acetoacetyl-CoA  (cytosol)
   Genes: NLM07619.1 and NLM07620.1
Subsystem: Synthesis and degradation of ketone bodies

1. geranylgeranyl-diphosphate:isopentenyl-diphosphate transtransferase, EC 2.5.1.81
   Geranylgeranyl diphosphate + Isopentenyldiphosphate → pendp + PPi + H+  (cytosol)
   Genes: NLM07629.1
Subsystem: ophiobolin F biosynthesis

1. UDP-N-acetyl-D-glucosamine:undecaprenyl-phosphate N-acetyl-D-glucosamine phosphotransferase, EC 2.7.8.33
   UDP-N-acetylglucosamine + Undecaprenylphosphate ⇌ UMP + Undecaprenyl diphospho N-acetyl-glucosamine  (cytosol)
   Genes: NLM07446.1
Subsystem: enterobacterial common antigen biosynthesis

1. ATP:selenide, water phosphotransferase, EC 2.7.9.3
   Selenide + H2O + ATP → Selenophosphate + Phosphate + AMP + 2 H+  (cytosol)
   Genes: NLM07435.1
Subsystem: Selenocompound metabolism

1. acyl-coenzyme A ligase, EC 6.2.1.3
   ATP + CoA + ocdca → PPi + AMP + H+ + strcoa  (cytosol)
   Genes: NLM08108.1 or NLM09061.1 or NLM08339.1 or NLM09062.1 or NLM07941.1 or NLM08884.1
2. acyl-coenzyme A ligase, EC 6.2.1.3
   ATP + CoA + Myristic acid → PPi + AMP + H+ + Myristoyl-CoA  (cytosol)
   Genes: NLM08108.1 or NLM09061.1 or NLM08339.1 or NLM09062.1 or NLM07941.1 or NLM08884.1
Subsystem: long-chain fatty acid activation

1. 3-aminopropanal:NAD+ oxidoreductase, EC 1.2.1.-, 1.2.1.19, 1.2.1.3
   NADH + 2 H+ + beta-Alanine ⇌ 3-Aminopropanal + H2O + NAD  (cytosol)
   Genes: NLM07755.1
Subsystem: beta-Alanine metabolism

1. (S)-dihydroorotate:quinone oxidoreductase, EC 1.3.3.1, 1.3.5.2
   S-Dihydroorotate + Ubiquinone-8 → Orotate + Ubiquinol-8  (cytosol)
   Genes: NLM08543.1 and NLM08304.1
Subsystem: superpathway of histidine, purine, and pyrimidine biosynthesis

1. (R)-3-Hydroxytetradecanoly-[acyl-carrier-protein]:UDP-N-acetyl-glucosamine 3-O-(3-hydroxytetradecanoyl)transferase, EC 2.3.1.129
   UDP-N-acetylglucosamine + H+ + HMA → UDP-3-O-(beta-hydroxymyristoyl)-N-acetylglucosamine + ACP  (cytosol)
   Genes: NLM07948.1 or NLM08697.1
Subsystem: Lipopolysaccharide biosynthesis

1. acyl-[acyl-carrier-protein] synthetase  (n-C10:0), EC 6.2.1.20
   Decanoate + ATP + ACP → PPi + AMP + H+ + Decanoyl-ACP  (cytosol)
   Genes: NLM07948.1 or NLM08697.1
Subsystem: 9-decynoate biosynthesis

1. Propane-1,3-diol:NAD+ 1-oxidoreductase, EC 1.1.1.1, 1.1.1.202
   Propanal + NADH + H+ ⇌ Optal + NAD  (cytosol)
   Genes: NLM08789.1 or NLM07746.1
2. Acetoacetyl-CoA:acetate CoA-transferase, EC 2.8.3.-, 2.8.3.8
   Acetate + Acetoacetyl-CoA ⇌ Acetyl-CoA + Acetoacetate  (cytosol)
   Genes: NLM07619.1 or NLM07620.1
Subsystem: Propanoate metabolism

1. ATP:Sedoheptulose 7-phosphate 1-phosphotransferase, EC 2.7.1.11
   ATP + Sedoheptulose7-phosphate → ADP + H+ + Sedoheptulose 1,7-bisphosphate  (cytosol)
   Genes: NLM07517.1
Subsystem: sedoheptulose bisphosphate bypass

1. propanal:NAD+ oxidoreductase (CoA-acylating), EC 1.2.1.-, 1.2.1.87
   NAD + CoA + Propanal ⇌ NADH + H+ + Propionyl-CoA  (cytosol)
   Genes: NLM07666.1
Subsystem: Xylene degradation

1. S-methyl-5'-thioadenosine amidohydrolase, EC 3.5.4.31
   5-Methylthioadenosine + H2O + H+ → 5'-Deoxy-5'-methylthioinosine + NH3  (cytosol)
   Genes: NLM09037.1
Subsystem: S-methyl-5'-thioadenosine degradation III

1. rxn43581_c0, EC 1.17.7.3
   Oxidized-flavodoxins + H2O + 1-Hydroxy-2-methyl-2-butenyl 4-diphosphate ⇌ Reduced-flavodoxins + 2 H+ + 2-C-methyl-D-erythritol2-4-cyclodiphosphate  (cytosol)
   Genes: NLM07870.1
Subsystem: methylerythritol phosphate pathway I

1. dimethylamine-corrinoid protein Co-methyltransferase, EC 2.1.1.249
   (CH3)2NH + MtbC-Proteins + H+ ⇌ Methanamine + Methylated-MtbC-Proteins  (cytosol)
   Genes: NLM07934.1
Subsystem: methanogenesis from dimethylamine

1. rxn02989
   2-Amino-3-carboxymuconate semialdehyde → Quinolinate + H2O  (cytosol)
Subsystem: Tryptophan metabolism

1. RXN-8243
   H2O2 + 2-Oxo-6-aminocaproate → 5-Aminopentanoate + H2O + CO2  (cytosol)
Subsystem: L-lysine degradation VII

1. pyridoxal 5'-phosphate synthase (glutamine hydrolyzing), EC 4.3.3.6
   L-Glutamine + ribose-5-phosphate + Glyceraldehyde3-phosphate → 3 H2O + Phosphate + Pyridoxal phosphate + L-Glutamate + H+  (cytosol)
Subsystem: pyridoxal 5'-phosphate biosynthesis II

1. phosphate:oxaloacetate carboxy-lyase (phosphorylating), EC 4.1.1.31
   Phosphate + Oxaloacetate → Phosphoenolpyruvate + H2CO3  (cytosol)
Subsystem: mixed acid fermentation

1. rxn41492_c0
   Dehydroalanine → 2-iminiopropanoate  (cytosol)
2. rxn44493_c0
   H2O + 2-iminiopropanoate → NH3 + Pyruvate  (cytosol)
Subsystem: L-methionine biosynthesis I

1. rxn47875_c0
   L-Cysteine → H+ + H2S + Dehydroalanine  (cytosol)
Subsystem: L-cysteine degradation II